aerobic respiration I (cytochrome c) in an organism or community that the file does not name
Subsystem of alpha_day_rs (Subasree514/Flux_Simulations), a genome-scale metabolic model of an organism or community that the file does not name. It holds 4 reactions.

reaction | equation | compartment | EC | gene rule | PMID
1.10.2.2-RXN:Ubiquinol--cytochrome c reductase | 2 Cytochromes C Oxidized [mitochondrion innermembrane interacting with inter membrane space] + 2 H+ [mitochondrion] + UBIQUINOL [mitochondrion innermembrane interacting with inter membrane space] => 2 Cytochromes C Reduced [mitochondrion innermembrane interacting with inter membrane space] + 4 H+ [cytoplasm] + UBIQUINONE [mitochondrion innermembrane interacting with inter membrane space] | several | 1.10.2.2 | - | -
CYTOCHROME-C-OXIDASE-RXN:Cytochrome-c oxidase | 4 Cytochromes C Reduced [mitochondrion innermembrane interacting with inter membrane space] + OXYGEN-MOLECULE [mitochondrion] + 8 H+ [mitochondrion] => 4 Cytochromes C Oxidized [mitochondrion innermembrane interacting with inter membrane space] + 4 H+ [cytoplasm] + 2 H2O [mitochondrion] | several | 1.9.3.1 | - | -
1.10.2.2-RXN:Ubiquinol--cytochrome c reductase | 2 Cytochromes C Oxidized [mitochondrion innermembrane interacting with cristal space] + 2 H+ [mitochondrion] + UBIQUINOL [mitochondrion innermembrane interacting with cristal space] => 2 Cytochromes C Reduced [mitochondrion innermembrane interacting with cristal space] + 4 H+ [mitochondrial intermembrane space] + UBIQUINONE [mitochondrion innermembrane interacting with cristal space] | several | 1.10.2.2 | - | -
CYTOCHROME-C-OXIDASE-RXN:Cytochrome-c oxidase | 4 Cytochromes C Reduced [mitochondrion innermembrane interacting with cristal space] + OXYGEN-MOLECULE [mitochondrion] + 8 H+ [mitochondrion] => 4 Cytochromes C Oxidized [mitochondrion innermembrane interacting with cristal space] + 4 H+ [mitochondrial intermembrane space] + 2 H2O [mitochondrion] | several | 1.9.3.1 | - | -